Amino sugar and nucleotide sugar metabolism in Limosilactobacillus fermentum
Subsystem of Lactobacillus fermentum strain VRI-003 (Tjmoutinho/Lactobacillus), a genome-scale metabolic model of Limosilactobacillus fermentum. It holds 8 reactions and 8 genes.
The model file names no subsystems; reactions are grouped by the subsystem or pathway that their identifiers have in BiGG, VMH, KEGG or MetaCyc, so a group may be only a fragment of its pathway.

1. UDP-N-acetylmuramate:NADP+ oxidoreductase (rxn02285_c), EC 1.1.1.158, 1.3.1.98
   NADP + UDP-MurNAc <-> NADPH + H+ + UDP-N-acetylglucosamine enolpyruvate  (cytosol)
   Genes: 1613_._132_._peg_._416

2. Phosphoenolpyruvate:UDP-N-acetyl-D-glucosamine 1-carboxyvinyl-transferase (rxn00461_c), EC 2.5.1.7
   UDP-N-acetylglucosamine + Phosphoenolpyruvate <-> Phosphate + UDP-N-acetylglucosamine enolpyruvate  (cytosol)
   Genes: 1613_._132_._peg_._216 or 1613_._132_._peg_._478

3. Acetyl-CoA:D-glucosamine-1-phosphate N-acetyltransferase (rxn03638_c), EC 2.3.1.157
   Acetyl-CoA + D-Glucosamine1-phosphate -> CoA + H+ + N-Acetyl-D-glucosamine1-phosphate  (cytosol)
   Genes: 1613_._132_._peg_._208 and 1613_._132_._peg_._208

4. UTP:N-acetyl-alpha-D-glucosamine-1-phosphate uridylyltransferase (rxn00293_c), EC 2.7.7.23
   UTP + N-Acetyl-D-glucosamine1-phosphate <-> PPi + UDP-N-acetylglucosamine  (cytosol)
   Genes: 1613_._132_._peg_._208 and 1613_._132_._peg_._208

5. UDP-N-acetyl-D-glucosamine 4-epimerase (rxn00295_c), EC 5.1.3.2, 5.1.3.7
   UDP-N-acetylglucosamine <-> UDP-N-acetyl-D-galactosamine  (cytosol)
   Genes: 1613_._132_._peg_._313 or 1613_._132_._peg_._97

6. UDP-N-acetyl-D-glucosamine 2-epimerase (rxn00297_c), EC 5.1.3.14
   UDP-N-acetylglucosamine -> UDP-N-acetyl-D-mannosamine  (cytosol)

7. ATP:D-galacturonate 1-phosphotransferase (rxn01455_c), EC 2.7.1.44
   ATP + D-Galacturonate <-> ADP + H+ + D-Galacturonate 1-phosphate  (cytosol)
   Genes: 1613_._132_._peg_._1404

8. D-Glucosamine 1-phosphate 1,6-phosphomutase (rxn01485_c), EC 5.4.2.10
   D-Glucosamine1-phosphate <-> D-Glucosamine phosphate  (cytosol)
   Genes: 1613_._132_._peg_._419